One subsystem of Path2Models BMID000000141487, a genome-scale metabolic model of Beutenbergia cavernae (strain ATCC BAA-8 / DSM 12333 / NBRC 16432): 24 reactions and 19 genes.
The model assigns no subsystems; reactions are grouped by the KEGG pathway of their KEGG reaction, so a group may be only a fragment of its pathway. Arrows are two-way because the pipeline did not curate directions.

1. dihydrofolate:NAD+ oxidoreductase, EC 1.5.1.3
   H(+) + NADH(2-) + folate <-> dihydrofolate(2-) + NAD(+)  (intracellular)
   Genes: Bcav_2865

2. 5,6,7,8-tetrahydrofolate:NAD+ oxidoreductase, EC 1.5.1.3
   H(+) + NADH(2-) + dihydrofolate(2-) <-> (6S)-5,6,7,8-tetrahydrofolate + NAD(+)  (intracellular)
   Genes: Bcav_2865

3. 5,6,7,8-tetrahydrofolate:NAD+ oxidoreductase, EC 1.5.1.3
   2 H(+) + 2 NADH(2-) + folate <-> (6S)-5,6,7,8-tetrahydrofolate + 2 NAD(+)  (intracellular)
   Genes: Bcav_2865

4. 5,6,7,8-tetrahydrofolate:NADP+ oxidoreductase, EC 1.5.1.3
   H(+) + dihydrofolate(2-) + NADPH <-> NADP(+) + (6S)-5,6,7,8-tetrahydrofolate  (intracellular)
   Genes: Bcav_2865 or MetaCyc_GI1Z_2908_MONOMER

5. dihydrofolate:NADP+ oxidoreductase, EC 1.5.1.3
   H(+) + NADPH + folate <-> dihydrofolate(2-) + NADP(+)  (intracellular)
   Genes: Bcav_2865

6. 7,8-dihydropteroate:L-glutamate ligase (ADP-forming), EC 6.3.2.12, 6.3.2.17
   H(+) + dihydrofolate(2-) + ADP + phosphate <-> ATP + L-glutamate + 7,8-dihydropteroate  (intracellular)
   Genes: Bcav_2567 or MetaCyc_GI1Z_2604_MONOMER

7. 2-amino-4-hydroxy-6-hydroxymethyl-7,8-dihydropteridine-diphosphate:4-aminobenzoate 2-amino-4-hydroxydihydropteridine-6-methenyltransferase, EC 2.5.1.15
   2-Amino-4-hydroxy-6-hydroxymethyl-7,8-dihydropteridine diphosphate + 4-aminobenzoate <-> diphosphate(3-) + 7,8-dihydropteroate  (intracellular)
   Genes: Bcav_0704 or MetaCyc_GI1Z_714_MONOMER

8. 2-amino-4-hydroxy-6-hydroxymethyl-7,8-dihydropteridine:4-aminobenzoate 2-amino-4-hydroxydihydropteridine-6-methenyltransferase, EC 2.5.1.15
   H2O + 7,8-dihydropteroate <-> 4-aminobenzoate + 2-amino-6-(hydroxymethyl)-7,8-dihydropteridin-4-ol  (intracellular)
   Genes: Bcav_0704

9. ATP:2-amino-4-hydroxy-6-hydroxymethyl-7,8-dihydropteridine 6'-pyrophosphotransferase, EC 2.7.6.3
   H(+) + 2-Amino-4-hydroxy-6-hydroxymethyl-7,8-dihydropteridine diphosphate + AMP <-> ATP + 2-amino-6-(hydroxymethyl)-7,8-dihydropteridin-4-ol  (intracellular)
   Genes: Bcav_0705 or MetaCyc_GI1Z_715_MONOMER

10. 2-amino-4-hydroxy-6-(D-erythro-1,2,3-trihydroxypropyl)-7,8-dihydropteridine glycolaldehyde-lyase, EC 4.1.2.25
   7,8-dihydroneopterin <-> glycolaldehyde + 2-amino-6-(hydroxymethyl)-7,8-dihydropteridin-4-ol  (intracellular)
   Genes: Bcav_0705 or MetaCyc_GI1Z_715_MONOMER

11. 4-amino-4-deoxychorismate pyruvate-lyase, EC 4.1.3.38
   H(+) + pyruvate + 4-aminobenzoate <-> 4-amino-4-deoxychorismate(1-)  (intracellular)
   Genes: MetaCyc_GI1Z_2046_MONOMER

12. chorismate:L-glutamine aminotransferase, EC 2.6.1.85
   chorismate(2-) + L-glutamine zwitterion <-> 4-amino-4-deoxychorismate(1-) + L-glutamate  (intracellular)
   Genes: Bcav_0025 or MetaCyc_GI1Z_855_MONOMER

13. Tetrahydrofolyl-[Glu](n):L-glutamate gamma-ligase (ADP-forming), EC 6.3.2.17
   Tetrahydrofolyl-[Glu](n) + ATP + L-glutamate <-> Tetrahydrofolyl-[Glu](n) + ADP + phosphate  (intracellular)
   Genes: Bcav_2567

14. Tetrahydrofolate:L-glutamate gamma-ligase (ADP-forming), EC 6.3.2.17
   ATP + (6S)-5,6,7,8-tetrahydrofolate + L-glutamate <-> a tetrahydrofolate-glutamate + ADP + phosphate  (intracellular)
   Genes: Bcav_2567

15. GTP 8,9-lyase (cyclic pyranopterin monophosphate-forming), EC 4.1.99.18
   H2O + GTP <-> diphosphate(3-) + cyclic pyranopterin monophosphate hydrate  (intracellular)
   Genes: Bcav_1690 or Bcav_1694

16. R09395
   cyclic pyranopterin monophosphate hydrate + 2 a sulfur acceptor <-> Molybdopterin  (intracellular)
   Genes: Bcav_1693

17. R04638, EC 3.6.1.-, 3.6.1.n4
   H2O + 7,8-dihydroneopterin 3'-triphosphate(4-) <-> H(+) + diphosphate(3-) + 7,8-dihydroneopterin 3'-phosphate(2-)  (intracellular)

18. R04621, EC 3.6.1.-
   phosphate + 7,8-dihydroneopterin <-> 7,8-dihydroneopterin 3'-phosphate(2-) + H2O  (intracellular)

19. 5,6,7,8-tetrahydrofolate:NADP+ oxidoreductase, EC 1.5.1.3
   2 H(+) + 2 NADPH + folate <-> 2 NADP(+) + (6S)-5,6,7,8-tetrahydrofolate  (intracellular)
   Genes: Bcav_2865

20. 2-Amino-4-hydroxy-6-(erythro-1,2,3-trihydroxypropyl) dihydropteridine triphosphate hydrolase, EC 3.5.4.16
   H(+) + H2O + 7,8-dihydroneopterin 3'-triphosphate(4-) <-> 2,5-Diamino-6-(5'-triphosphoryl-3',4'-trihydroxy-2'-oxopentyl)- amino-4-oxopyrimidine  (intracellular)
   Genes: Bcav_0703

21. 2,5-Diaminopyrimidine nucleoside triphosphate mutase, EC 3.5.4.16
   H(+) + triaminopyrimidine triphosphate <-> 2,5-Diamino-6-(5'-triphosphoryl-3',4'-trihydroxy-2'-oxopentyl)- amino-4-oxopyrimidine  (intracellular)
   Genes: Bcav_0703

22. GTP 8,9-hydrolase, EC 3.5.4.16
   H(+) + H2O + GTP <-> Formamidopyrimidine nucleoside triphosphate  (intracellular)
   Genes: Bcav_0703

23. formamidopyrimidine nucleoside triphosphate amidohydrolase, EC 3.5.4.16
   H2O + Formamidopyrimidine nucleoside triphosphate <-> 2 H(+) + formate + triaminopyrimidine triphosphate  (intracellular)
   Genes: Bcav_0703

24. 2-Amino-4-hydroxy-6-(erythro-1,2,3-trihydroxypropyl) dihydropteridine triphosphate phosphohydrolase (alkaline optimum), EC 3.1.3.1
   3 H2O + 7,8-dihydroneopterin 3'-triphosphate(4-) <-> 2 H(+) + 3 phosphate + 7,8-dihydroneopterin  (intracellular)
   Genes: Bcav_1294 or Bcav_2122 or Bcav_2896 or Bcav_3986

Subsystem: Folate biosynthesis